De Novo Triacylglycerol Biosynthesis TG(20:4(5Z,8Z,11Z,14Z)/20:0/22:5(4Z,7Z,10Z,13Z,16Z)) (SMP0024759, PW025634)

Organism: Homo sapiens
Category: Metabolic

Steps:
1. NADH + Dihydroxyacetone phosphate + Hydrogen Ion => NAD + Glycerol 3-phosphate; catalysed by Glycerol-3-phosphate dehydrogenase [NAD(+)], cytoplasmic (GPD1)
2. Arachidonyl-CoA + Glycerol 3-phosphate => Coenzyme A + LPA(20:4(5Z,8Z,11Z,14Z)/0:0); catalysed by Glycerol-3-phosphate acyltransferase 1, mitochondrial (GPAM)
3. Eicosanoyl-CoA + LPA(20:4(5Z,8Z,11Z,14Z)/0:0) => Coenzyme A + PA(20:4(5Z,8Z,11Z,14Z)/20:0); catalysed by 1-acyl-sn-glycerol-3-phosphate acyltransferase alpha (AGPAT1)
4. Water + PA(20:4(5Z,8Z,11Z,14Z)/20:0) => DG(20:4(5Z,8Z,11Z,14Z)/20:0/0:0) + Phosphate; catalysed by Phosphatidate phosphatase LPIN1 (LPIN1)
5. DG(20:4(5Z,8Z,11Z,14Z)/20:0/0:0) + Osbondoyl-CoA => Coenzyme A + TG(20:4(5Z,8Z,11Z,14Z)/20:0/22:5(4Z,7Z,10Z,13Z,16Z)); catalysed by Diacylglycerol O-acyltransferase 1 (DGAT1)

Linked pathways:
Glycolysis via Dihydroxyacetone phosphate

Proteins:
Glycerol-3-phosphate acyltransferase 1, mitochondrial (GPAM, Q9HCL2); Glycerol-3-phosphate dehydrogenase [NAD(+)], cytoplasmic (GPD1, P21695); 1-acyl-sn-glycerol-3-phosphate acyltransferase alpha (AGPAT1, Q99943); Diacylglycerol O-acyltransferase 1 (DGAT1, O75907); Phosphatidate phosphatase LPIN1 (LPIN1, Q14693)

Metabolites:
Arachidonyl-CoA; Coenzyme A; DG(20:4(5Z,8Z,11Z,14Z)/20:0/0:0); Dihydroxyacetone phosphate; Eicosanoyl-CoA; Glycerol 3-phosphate; Hydrogen Ion; LPA(20:4(5Z,8Z,11Z,14Z)/0:0); NAD; NADH; Osbondoyl-CoA; PA(20:4(5Z,8Z,11Z,14Z)/20:0); Phosphate; TG(20:4(5Z,8Z,11Z,14Z)/20:0/22:5(4Z,7Z,10Z,13Z,16Z)); Water

Description:
A triglyceride (TG, triacylglycerol, TAG, or triacylglyceride) is an ester derived from glycerol and three fatty acids. Triglycerides are the main constituents of body fat in humans and other animals, as well as vegetable fat. They are also present in the blood to enable the bidirectional transference of adipose fat and blood glucose from the liver, and are a major component of human skin oils. (Wikipedia) De novo biosynthesis of triglycerides is also known as the phosphatidic acid pathway, and it is mainly associated with the liver and adipose tissue. All membrane-localized enzymes are coloured dark green in the image. First, dihydroxyacetone phosphate (or glycerone phosphate) from glycolysis is used by the cytosolic enzyme glycerol-3-phosphate dehydrogenase [NAD(+)] to synthesize sn-glycerol 3-phosphate. Second, the mitochondrial outer membrane enzyme glycerol-3-phosphate acyltransferase esterifies an acyl-group to the sn-1 position of sn-glycerol 3-phosphate to form 1-acyl-sn-glycerol 3-phosphate (lysophosphatidic acid or LPA). The next three steps are localized to the endoplasmic reticulum membrane. The enzyme 1-acyl-sn-glycerol-3-phosphate acyltransferase converts LPA into phosphatidic acid (1,2-diacyl-sn-glycerol 3-phosphate) by esterifying an acyl-group to the sn-2 position of the glycerol backbone. Next, magnesium-dependent phosphatidate phosphatase catalyzes the conversion of phosphatidic acid into diacylglycerol. Last, the enzyme diacylglycerol O-acyltransferase synthesizes triacylglycerol from diacylglycerol and a fatty acyl-CoA.

References:
PMID 18238778, PMID 21873652, PMID 16214399, PMID 8944226, PMID 24549054, PMID 7772607, PMID 14702039, PMID 17974005